One subsystem of lane122s000721_shovill (franciscozorrilla/soil_auxo), a genome-scale metabolic model of an organism or community that the file does not name: 8 reactions and 10 genes.
The model file names no subsystems; reactions are grouped by the subsystem or pathway that their identifiers have in BiGG, VMH, KEGG or MetaCyc, so a group may be only a fragment of its pathway.

reaction | equation | compartment | EC | gene rule | PMID
2 Methylprop 2 enoyl CoA  2 Methylbut 2 enoyl CoA | Trans-2-Methylbut-2-enoyl-CoA + H2O → (S)-3-Hydroxy-2-methylbutyryl-CoA | cytosol | 4.2.1.17 | contig00007_11 or contig00330_2 | -
3 hydroxyacyl CoA dehydrogenase  2 Methylacetoacetyl CoA | (S)-3-Hydroxy-2-methylbutyryl-CoA + NAD+ ⇌ 2-Methyl-3-acetoacetyl-CoA + H+ + NADH | cytosol | 1.1.1.178, 1.1.1.35 | contig00058_1 | -
2-Methylacetyl-CoA thiolase | 2-Methyl-3-acetoacetyl-CoA + CoA → Acetyl-CoA + Propanoyl-CoA | cytosol | 2.3.1.16, 2.3.1.9 | contig00058_2 | -
Methylcrotonoyl-CoA carboxylase | 3-Methylbut-2-enoyl-CoA + ATP + Bicarbonate → 3-Methylglutaconyl-CoA + ADP + H+ + Phosphate | cytosol | 6.4.1.4 | contig00007_8 | -
Methylglutaconyl-CoA hydratase | 3-Methylglutaconyl-CoA + H2O ⇌ Hydroxymethylglutaryl CoA | cytosol | 4.2.1.18 | contig00142_2 | -
2-oxoisovalerate dehydrogenase (acylating; 4-methyl-2-oxopentaoate) | 4-Methyl-2-oxopentanoate + CoA + NAD+ ⇌ CO2 + Isovaleryl-CoA + NADH | cytosol | 1.2.1.25 | contig00088_1 and contig00088_2 and contig00088_3 and contig00088_4 | -
2-oxoisovalerate dehydrogenase (acylating; 3-methyl-2-oxobutanoate) | 3-Methyl-2-oxobutanoate + CoA + NAD+ → CO2 + Isobutyryl-CoA + NADH | cytosol | 1.2.1.25 | contig00088_1 and contig00088_2 and contig00088_3 and contig00088_4 | -
2-oxoisovalerate dehydrogenase (acylating; 3-methyl-2-oxopentanoate) | (S)-3-Methyl-2-oxopentanoate + CoA + NAD+ → 2-Methylbutanoyl-CoA + CO2 + NADH | cytosol | 1.2.1.25 | contig00088_1 and contig00088_2 and contig00088_3 and contig00088_4 | -

Genes: contig00007_11, contig00330_2, contig00058_1, contig00058_2, contig00007_8, contig00142_2, contig00088_1, contig00088_2, contig00088_3, contig00088_4

Subsystem: Valine, leucine and isoleucine degradation